One subsystem of ModelinRefCondition_fprica (SystemsBioinformatics/cbmpy), a genome-scale metabolic model of an organism or community that the file does not name: 11 reactions.
The model file names no subsystems; reactions are grouped by the subsystem or pathway that their identifiers have in BiGG, VMH, KEGG or MetaCyc, so a group may be only a fragment of its pathway.

1. iron (II) transport via ABC system (periplasm)
   ATP [cytosol] + H2O [cytosol] + Fe2+ [periplasm] -> ADP [cytosol] + H+ [cytosol] + Phosphate [cytosol] + Fe2+ [cytosol]

2. Cobalt (Co+2) ABC transporter (periplasm)
   ATP [cytosol] + H2O [cytosol] + Co2+ [cytosol] -> ADP [cytosol] + H+ [cytosol] + Phosphate [cytosol] + Co2+ [periplasm]

3. sulfate transport via ABC system (periplasm), EC 3.6.3.25
   ATP [cytosol] + H2O [cytosol] + Sulfate [periplasm] -> ADP [cytosol] + H+ [cytosol] + Phosphate [cytosol] + Sulfate [cytosol]

4. sodium transport out via proton antiport (cytoplasm to periplasm)
   H+ [periplasm] + Sodium [cytosol] <-> H+ [cytosol] + Sodium [periplasm]

5. phosphate transport via ABC system (uptake, periplasm), EC 3.6.3.27
   ATP [cytosol] + H2O [cytosol] + Phosphate [periplasm] -> ADP [cytosol] + H+ [cytosol] + 2 Phosphate [cytosol]

6. ammonia ireversible transport (periplasm)
   H+ [periplasm] + Ammonium [periplasm] -> H+ [cytosol] + Ammonium [cytosol]

7. calcium (Ca+2) transport out via proton antiport (periplasm)
   H+ [periplasm] + Calcium [cytosol] -> H+ [cytosol] + Calcium [periplasm]

8. magnesium (+2) transport in via P-type Atpase
   ATP [cytosol] + H2O [cytosol] + magnesium [periplasm] -> ADP [cytosol] + H+ [cytosol] + Phosphate [cytosol] + magnesium [cytosol]

9. molybdate transport via ABC system (periplasm), EC 3.6.3.29
   ATP [cytosol] + H2O [cytosol] + Molybdate [periplasm] -> ADP [cytosol] + H+ [cytosol] + Phosphate [cytosol] + Molybdate [cytosol]

10. Zinc (Zn+2) ABC transporter (periplasm), EC 3.6.3.5
   ATP [cytosol] + H2O [cytosol] + Zinc [cytosol] -> ADP [cytosol] + H+ [cytosol] + Phosphate [cytosol] + Zinc [periplasm]

11. zinc (Zn+2) transport via ABC system (periplasm), EC 3.6.3.5
   ATP [cytosol] + H2O [cytosol] + Zinc [periplasm] -> ADP [cytosol] + H+ [cytosol] + Phosphate [cytosol] + Zinc [cytosol]

Subsystem: Inorganic Ion Transport and Metabolism